One subsystem of KBase model GCF_000013105.1, a genome-scale metabolic model of Moorella thermoacetica ATCC 39073: 6 reactions and 5 genes.
The model file names no subsystems; reactions are grouped by the subsystem or pathway that their identifiers have in BiGG, VMH, KEGG or MetaCyc, so a group may be only a fragment of its pathway.

- 2 Cytochrome c3+ + L-Lactate ⇌ Pyruvate + 2 H+ + 2 Cytochrome c2+ in the cytosol. (S)-Lactate:ferricytochrome-c 2-oxidoreductase (EC 1.1.2.3), encoded by Moth_1826. KEGG R00196.
- ATP + Phosphate + Pyruvate ⇌ PPi + AMP + Phosphoenolpyruvate + 2 H+ in the cytosol. ATP:pyruvate,phosphate phosphotransferase (EC 2.7.9.1), encoded by Moth_0607. KEGG R00206.
- H2O + Acetylphosphate → Phosphate + Acetate + H+ in the cytosol. Acetyl phosphate phosphohydrolase (EC 3.6.1.7), encoded by Moth_1216. KEGG R00317.
- H2O + (R)-S-Lactoylglutathione → GSH + H+ + D-Lactate in the cytosol. (R)-S-Lactoylglutathione hydrolase (EC 3.1.2.6), encoded by Moth_1678. KEGG R01736.
- H2O + Acetyl-CoA + Glyoxalate → CoA + H+ + L-Malate in the cytosol. acetyl-CoA:glyoxylate C-acetyltransferase (thioester-hydrolysing, carboxymethyl-forming) (EC 2.3.3.9, 4.1.3.2), no gene assigned. KEGG R00472.
- NADP + L-Malate → NADPH + CO2 + Pyruvate in the cytosol. (S)-Malate:NADP+ oxidoreductase(oxaloacetate-decarboxylating) (EC 1.1.1.40), encoded by Moth_0401. KEGG R00216.

Genes: Moth_1826, Moth_0607, Moth_1216, Moth_0401, Moth_1678

Subsystem: Pyruvate metabolism